Organism: Bos taurus
Category: Metabolic

Summary
A triglyceride (TG, triacylglycerol, TAG, or triacylglyceride) is an ester derived from glycerol and three fatty acids. Triglycerides are the main constituents of body fat in humans and other animals, as well as vegetable fat. They are also present in the blood to enable the bidirectional transference of adipose fat and blood glucose from the liver, and are a major component of human skin oils (Wikipedia). De novo biosynthesis of triglycerides is also known as the phosphatidic acid pathway, and it is mainly associated with the liver and adipose tissue. All membrane-localized enzymes are coloured dark green in the image. First, dihydroxyacetone phosphate (or glycerone phosphate) from glycolysis is used by the cytosolic enzyme glycerol-3-phosphate dehydrogenase [NAD(+)] to synthesize sn-glycerol 3-phosphate. Second, the mitochondrial outer membrane enzyme glycerol-3-phosphate acyltransferase esterifies an acyl-group to the sn-1 position of sn-glycerol 3-phosphate to form 1-acyl-sn-glycerol 3-phosphate (lysophosphatidic acid or LPA). The next three steps are localized to the endoplasmic reticulum membrane. The enzyme 1-acyl-sn-glycerol-3-phosphate acyltransferase converts LPA into phosphatidic acid (1,2-diacyl-sn-glycerol 3-phosphate) by esterifying an acyl-group to the sn-2 position of the glycerol backbone. Next, magnesium-dependent phosphatidate phosphatase catalyzes the conversion of phosphatidic acid into diacylglycerol. Last, the enzyme diacylglycerol O-acyltransferase synthesizes triacylglycerol from diacylglycerol and a fatty acyl-CoA.

Steps
1. NADH + Dihydroxyacetone phosphate + Hydrogen Ion => NAD + Glycerol 3-phosphate; catalysed by Glycerol-3-phosphate dehydrogenase [NAD(+)], cytoplasmic (GPD1)
2. Pentadecanoyl-CoA + Glycerol 3-phosphate => Coenzyme A + LPA(15:0/0:0); catalysed by Dihydroxyacetone phosphate acyltransferase (GNPAT)
3. Transport: LPA(15:0/0:0) [Mitochondrial Outer Membrane] => LPA(15:0/0:0) [Endoplasmic Reticulum Membrane]
4. LPA(15:0/0:0) + gamma-Linolenoyl-CoA => Coenzyme A + PA(15:0/18:3(6Z,9Z,12Z)); catalysed by 1-acyl-sn-glycerol-3-phosphate acyltransferase alpha (AGPAT1)
5. PA(15:0/18:3(6Z,9Z,12Z)) + Water => DG(15:0/18:3(6Z,9Z,12Z)/0:0) + Phosphate; catalysed by Lipin 1 (LPIN1)
6. DG(15:0/18:3(6Z,9Z,12Z)/0:0) + gamma-Linolenoyl-CoA => Coenzyme A + TG(15:0/18:3(6Z,9Z,12Z)/18:3(6Z,9Z,12Z)); catalysed by Diacylglycerol O-acyltransferase 1 (DGAT1)

Linked pathways
Glycolysis via Dihydroxyacetone phosphate

Proteins
Glycerol-3-phosphate dehydrogenase [NAD(+)], cytoplasmic (GPD1, Q5EA88); Dihydroxyacetone phosphate acyltransferase (GNPAT, A4IF87); Lipin 1 (LPIN1, E1BPE8); Diacylglycerol O-acyltransferase 1 (DGAT1, Q8MK44); 1-acyl-sn-glycerol-3-phosphate acyltransferase alpha (AGPAT1, Q95JH2)

Metabolites
Coenzyme A; DG(15:0/18:3(6Z,9Z,12Z)/0:0); Dihydroxyacetone phosphate; Glycerol 3-phosphate; Hydrogen Ion; LPA(15:0/0:0); NAD; NADH; PA(15:0/18:3(6Z,9Z,12Z)); Pentadecanoyl-CoA; Phosphate; TG(15:0/18:3(6Z,9Z,12Z)/18:3(6Z,9Z,12Z)); Water; gamma-Linolenoyl-CoA

Pathway: De Novo Triacylglycerol Biosynthesis TG(15:0/18:3(6Z,9Z,12Z)/18:3(6Z,9Z,12Z)) (SMP0073661, PW074677)